Pantothenate and CoA biosynthesis - Staphylococcus epidermidis PM221
KEGG pathway sepp00770
Organism: Staphylococcus epidermidis PM221 (Prokaryotes > Bacteria > Bacilli > Staphylococcus)
Genes are placed on KEGG's reference pathway by orthology. The organism may not use every step.
Class: Metabolism > Metabolism of cofactors and vitamins

## Pantothenate biosynthesis, valine/L-aspartate => pantothenate (module M00119, complete in this genome)
1) L-Valine <=> 3-Methyl-2-oxobutanoic acid. L-Valine + 2-Oxoglutarate <=> 3-Methyl-2-oxobutanoic acid + L-Glutamate (R01214, EC 2.6.1.42). Catalysed by branched-chain amino acid aminotransferase: SEB_00240.
2) 3-Methyl-2-oxobutanoic acid => 2-Dehydropantoate. 5,10-Methylenetetrahydrofolate + 3-Methyl-2-oxobutanoic acid + H2O <=> Tetrahydrofolate + 2-Dehydropantoate (R01226, EC 2.1.2.11). Catalysed by 3-methyl-2-oxobutanoate hydroxymethyltransferase: SEB_02146.
3) 2-Dehydropantoate <=> (R)-Pantoate. (R)-Pantoate + NADP+ <=> 2-Dehydropantoate + NADPH + H+ (R02472, EC 1.1.1.169). Catalysed by 2-dehydropantoate 2-reductase: SEB_02016, SEB_02147.
4) New starting compound: L-Aspartate => beta-Alanine. L-Aspartate <=> beta-Alanine + CO2 (R00489, EC 4.1.1.11). Catalysed by aspartate 1-decarboxylase: SEB_02144.
5) (R)-Pantoate + beta-Alanine => Pantothenate. ATP + (R)-Pantoate + beta-Alanine <=> AMP + Diphosphate + Pantothenate (R02473, EC 6.3.2.1). Catalysed by pantoate--beta-alanine ligase: SEB_02145.

## Coenzyme A biosynthesis, pantothenate => CoA (module M00120, complete in this genome)
1) Pantothenate => D-4'-Phosphopantothenate. ATP + Pantothenate <=> ADP + D-4'-Phosphopantothenate (R03018, EC 2.7.1.33). Catalysed by type II pantothenate kinase: SEB_01739.
2) D-4'-Phosphopantothenate => (R)-4'-Phosphopantothenoyl-L-cysteine. CTP + D-4'-Phosphopantothenate + L-Cysteine <=> CMP + Diphosphate + (R)-4'-Phosphopantothenoyl-L-cysteine (R04231, EC 6.3.2.5). Catalysed by phosphopantothenoylcysteine decarboxylase / phosphopantothenate---cysteine ligase: SEB_00867.
3) (R)-4'-Phosphopantothenoyl-L-cysteine => Pantetheine 4'-phosphate. (R)-4'-Phosphopantothenoyl-L-cysteine <=> Pantetheine 4'-phosphate + CO2 (R03269, EC 4.1.1.36). Catalysed by phosphopantothenoylcysteine decarboxylase / phosphopantothenate---cysteine ligase: SEB_00867.
4) Pantetheine 4'-phosphate <=> Dephospho-CoA. ATP + Pantetheine 4'-phosphate <=> Diphosphate + Dephospho-CoA (R03035, EC 2.7.7.3). Catalysed by pantetheine-phosphate adenylyltransferase: SEB_00803.
5) Dephospho-CoA => CoA. ATP + Dephospho-CoA <=> ADP + CoA (R00130, EC 2.7.1.24). Catalysed by dephospho-CoA kinase: SEB_01389.

## Further reactions
* 3-Aminopropanal => beta-Alanine. 3-Aminopropanal + NAD+ + H2O <=> beta-Alanine + NADH + H+ (R00904, EC 1.2.1.3). Catalysed by aldehyde dehydrogenase (NAD+): SEB_01731, SEB_02077.
* CoA + Apo-[acyl-carrier protein] => Acyl-carrier protein + Adenosine 3',5'-bisphosphate. CoA + Apo-[acyl-carrier protein] <=> Adenosine 3',5'-bisphosphate + Acyl-carrier protein (R01625, EC 2.7.8.7). Catalysed by holo-[acyl-carrier protein] synthase: SEB_01687.
* Pyruvate => (S)-2-Acetolactate. (S)-2-Acetolactate + CO2 <=> 2 Pyruvate (R00226, EC 2.2.1.6). Catalysed by acetolactate synthase I/II/III large subunit: SEB_01669, SEB_02149; acetolactate synthase I/III small subunit: SEB_01670.
* (S)-2-Acetolactate => (R)-2,3-Dihydroxy-3-methylbutanoate. (R)-2,3-Dihydroxy-3-methylbutanoate + NADP+ <=> (S)-2-Acetolactate + NADPH + H+ (R04439, EC 1.1.1.86). Catalysed by ketol-acid reductoisomerase: SEB_01671.
* (R)-2,3-Dihydroxy-3-methylbutanoate => 3-Methyl-2-oxobutanoic acid. (R)-2,3-Dihydroxy-3-methylbutanoate <=> 3-Methyl-2-oxobutanoic acid + H2O (R04441, EC 4.2.1.9). Catalysed by dihydroxy-acid dehydratase: SEB_01668.
* Pantetheine => Pantetheine 4'-phosphate. ATP + Pantetheine <=> ADP + Pantetheine 4'-phosphate (R02971, EC 2.7.1.33). Catalysed by type II pantothenate kinase: SEB_01739.
* N-((R)-Pantothenoyl)-L-cysteine => (R)-4'-Phosphopantothenoyl-L-cysteine. ATP + N-((R)-Pantothenoyl)-L-cysteine <=> ADP + (R)-4'-Phosphopantothenoyl-L-cysteine (R04391, EC 2.7.1.33). Catalysed by type II pantothenate kinase: SEB_01739.

## Modules complete in this genome
* Valine/isoleucine biosynthesis, pyruvate => valine / 2-oxobutanoate => isoleucine (M00019)
* Pantothenate biosynthesis, valine/L-aspartate => pantothenate (M00119)
* Coenzyme A biosynthesis, pantothenate => CoA (M00120)
